GCA_030296915.1 (dienerlab/2026_strain_course): adenosine deoxyribonucleotides de novo biosynthesis
Organism: an organism or community that the file does not name
12 reactions and 1 gene.

1. ATP:2'-deoxy-5-hydroxymethylcytidine-5'-diphosphate phosphotransferase, EC 2.7.4.6
   ATP + 2'-Deoxy-5-hydroxymethylcytidine-5'-diphosphate ⇌ ADP + 2'-Deoxy-5-hydroxymethylcytidine-5'-triphosphate  (cytosol)
   Genes: AP028031_1_2343

2. ATP:UDP phosphotransferase, EC 2.7.4.6
   ATP + UDP ⇌ ADP + UTP  (cytosol)
   Genes: AP028031_1_2343

3. ATP:GDP phosphotransferase, EC 2.7.4.6
   ATP + GDP ⇌ ADP + GTP  (cytosol)
   Genes: AP028031_1_2343

4. ATP:nucleoside-diphosphate phosphotransferase, EC 2.7.4.6
   ATP + NDP ⇌ ADP + NTP  (cytosol)
   Genes: AP028031_1_2343

5. ATP:CDP phosphotransferase, EC 2.7.4.6
   ATP + CDP ⇌ ADP + CTP  (cytosol)
   Genes: AP028031_1_2343

6. ATP:IDP phosphotransferase, EC 2.7.4.6
   ATP + IDP ⇌ ADP + ITP  (cytosol)
   Genes: AP028031_1_2343

7. ATP:dADP phosphotransferase, EC 2.7.4.6
   ATP + dADP ⇌ ADP + dATP  (cytosol)
   Genes: AP028031_1_2343

8. ATP:dGDP phosphotransferase, EC 2.7.4.6
   ATP + dGDP ⇌ ADP + dGTP  (cytosol)
   Genes: AP028031_1_2343

9. ATP:dTDP phosphotransferase, EC 2.7.4.6
   ATP + dTDP ⇌ ADP + TTP  (cytosol)
   Genes: AP028031_1_2343

10. ATP:dCDP phosphotransferase, EC 2.7.4.6
   ATP + dCDP ⇌ ADP + dCTP  (cytosol)
   Genes: AP028031_1_2343

11. ATP:dUDP phosphotransferase, EC 2.7.4.6
   ATP + dUDP ⇌ ADP + dUTP  (cytosol)
   Genes: AP028031_1_2343

12. ATP:dIDP phosphotransferase, EC 2.7.4.6
   ATP + dIDP ⇌ ADP + dITP  (cytosol)
   Genes: AP028031_1_2343